S1_minglc_871_04-11-2021 (andreas-wagner-uzh/community-assembly-2022): Pentose and glucuronate interconversions
Organism: an organism or community that the file does not name
5 reactions.
The model file names no subsystems; reactions are grouped by the subsystem or pathway that their identifiers have in BiGG, VMH, KEGG or MetaCyc, so a group may be only a fragment of its pathway.

- NAD + D-Lyxitol <-> NADH + H+ + xylu-D in the cytosol. D-arabinitol:NAD 4-oxidoreductase, no gene assigned.
- NAD + D-Lyxitol <-> NADH + H+ + D-Ribulose in the cytosol. D-arabinitol:NAD+ 2-oxidoreductase (D-ribulose-forming), no gene assigned.
- NADP + Xylitol <-> NADPH + H+ + xyl-D in the cytosol. Xylitol:NADP+ oxidoreductase, no gene assigned.
- NAD + xyl-D <-> NADH + H+ + D-Xylonolactone in the cytosol. D-xylose:NAD+ 1-oxidoreductase, no gene assigned.
- NAD + L-Lyxitol <-> NADH + H+ + arab-L in the cytosol. L-Arabitol:NAD+ 1-oxidoreductase, no gene assigned.